Organism: Bos taurus
Category: Metabolic

Reactions and transport
1. NADH + Dihydroxyacetone phosphate + Hydrogen Ion => NAD + Glycerol 3-phosphate; catalyst: Glycerol-3-phosphate dehydrogenase [NAD(+)], cytoplasmic (GPD1)
2. gamma-Linolenoyl-CoA + Glycerol 3-phosphate => Coenzyme A + LPA(18:3(6Z,9Z,12Z)/0:0); catalyst: Dihydroxyacetone phosphate acyltransferase (GNPAT)
3. Transport: LPA(18:3(6Z,9Z,12Z)/0:0) [Mitochondrial Outer Membrane] => LPA(18:3(6Z,9Z,12Z)/0:0) [Endoplasmic Reticulum Membrane]
4. Eicosanoyl-CoA + LPA(18:3(6Z,9Z,12Z)/0:0) => Coenzyme A + PA(18:3(6Z,9Z,12Z)/20:0); catalyst: 1-acyl-sn-glycerol-3-phosphate acyltransferase alpha (AGPAT1)
5. Water + PA(18:3(6Z,9Z,12Z)/20:0) => DG(18:3(6Z,9Z,12Z)/20:0/0:0) + Phosphate; catalyst: Lipin 1 (LPIN1)
6. DG(18:3(6Z,9Z,12Z)/20:0/0:0) + Erucoyl-CoA => Coenzyme A + TG(18:3(6Z,9Z,12Z)/20:0/22:1(13Z)); catalyst: Diacylglycerol O-acyltransferase 1 (DGAT1)

Linked pathways
Glycolysis via Dihydroxyacetone phosphate

Proteins
Glycerol-3-phosphate dehydrogenase [NAD(+)], cytoplasmic (GPD1, Q5EA88); Dihydroxyacetone phosphate acyltransferase (GNPAT, A4IF87); Lipin 1 (LPIN1, E1BPE8); Diacylglycerol O-acyltransferase 1 (DGAT1, Q8MK44); 1-acyl-sn-glycerol-3-phosphate acyltransferase alpha (AGPAT1, Q95JH2)

Metabolites
Coenzyme A; DG(18:3(6Z,9Z,12Z)/20:0/0:0); Dihydroxyacetone phosphate; Eicosanoyl-CoA; Erucoyl-CoA; Glycerol 3-phosphate; Hydrogen Ion; LPA(18:3(6Z,9Z,12Z)/0:0); NAD; NADH; PA(18:3(6Z,9Z,12Z)/20:0); Phosphate; TG(18:3(6Z,9Z,12Z)/20:0/22:1(13Z)); Water; gamma-Linolenoyl-CoA

Description
A triglyceride (TG, triacylglycerol, TAG, or triacylglyceride) is an ester derived from glycerol and three fatty acids. Triglycerides are the main constituents of body fat in humans and other animals, as well as vegetable fat. They are also present in the blood to enable the bidirectional transference of adipose fat and blood glucose from the liver, and are a major component of human skin oils (Wikipedia). De novo biosynthesis of triglycerides is also known as the phosphatidic acid pathway, and it is mainly associated with the liver and adipose tissue. All membrane-localized enzymes are coloured dark green in the image. First, dihydroxyacetone phosphate (or glycerone phosphate) from glycolysis is used by the cytosolic enzyme glycerol-3-phosphate dehydrogenase [NAD(+)] to synthesize sn-glycerol 3-phosphate. Second, the mitochondrial outer membrane enzyme glycerol-3-phosphate acyltransferase esterifies an acyl-group to the sn-1 position of sn-glycerol 3-phosphate to form 1-acyl-sn-glycerol 3-phosphate (lysophosphatidic acid or LPA). The next three steps are localized to the endoplasmic reticulum membrane. The enzyme 1-acyl-sn-glycerol-3-phosphate acyltransferase converts LPA into phosphatidic acid (1,2-diacyl-sn-glycerol 3-phosphate) by esterifying an acyl-group to the sn-2 position of the glycerol backbone. Next, magnesium-dependent phosphatidate phosphatase catalyzes the conversion of phosphatidic acid into diacylglycerol. Last, the enzyme diacylglycerol O-acyltransferase synthesizes triacylglycerol from diacylglycerol and a fatty acyl-CoA.

Pathway: De Novo Triacylglycerol Biosynthesis TG(18:3(6Z,9Z,12Z)/20:0/22:1(13Z)) (SMP0075677, PW076693)